Path2Models BMID000000142169: Aminoacyl-tRNA biosynthesis
Organism: Corynebacterium ulcerans 0102
22 reactions and 25 genes.
The model assigns no subsystems; reactions are grouped by the KEGG pathway of their KEGG reaction, so a group may be only a fragment of its pathway. Arrows are two-way because the pipeline did not curate directions.

reaction | equation | compartment | EC | gene rule | PMID
MNXR55425_i: 10-Formyltetrahydrofolate:L-methionyl-tRNA N-formyltransferase | (6S)-5,6,7,8-tetrahydrofolate + N-formylmethionyl-tRNA(fMet) <=> 10-formyltetrahydrofolate(2-) + Met-tRNA(Met) | intracellular | 2.1.2.9 | CULC0102_1349 | -
MNXR48613_i: L-Methionine:tRNAMet ligase (AMP-forming) | H(+) + diphosphate(3-) + AMP + Met-tRNA(Met) <=> ATP + L-methionine zwitterion + tRNA(Met) | intracellular | 6.1.1.10 | CULC0102_0832 | -
MNXR55176_i: L-Cysteine:tRNA(Cys) ligase (AMP-forming) | H(+) + ATP + L-cysteine zwitterion + tRNA(Cys) <=> diphosphate(3-) + AMP + L-cysteinyl-tRNA(Cys) | intracellular | 6.1.1.16 | CULC0102_1976 | -
MNXR48752_i: L-glutamate:tRNA(Glu) ligase (AMP-forming) | ATP + L-glutamate + tRNA(Glu) <=> diphosphate(3-) + AMP + L-glutamyl-tRNA(Glu) | intracellular | 6.1.1.17, 6.1.1.24 | CULC0102_0226 or CULC0102_1067 | -
MNXR59559_i: Glu-tRNA(Gln):L-glutamine amido-ligase(ADP-forming) | H2O + ATP + L-glutamine zwitterion + L-glutamyl-tRNA(Glu) <=> 2 H(+) + ADP + L-glutamate + Gln-tRNA(Gln) + phosphate | intracellular | 6.3.5.7 | CULC0102_1030 or CULC0102_1031 or CULC0102_1041 | -
MNXR36000_i: Asp-tRNA(Asn):L-glutamine amido-ligase (ADP-forming) | H2O + ATP + L-glutamine zwitterion + L-aspartyl-tRNA(Asn) <=> 2 H(+) + ADP + L-glutamate + Asn-tRNA(Asn) + phosphate | intracellular | 6.3.5.6 | CULC0102_1030 or CULC0102_1031 or CULC0102_1041 | -
MNXR48610_i: L-Isoleucine:tRNA(Ile) ligase (AMP-forming) | H(+) + diphosphate(3-) + AMP + L-isoleucyl-tRNA(Ile) <=> L-isoleucine zwitterion + ATP + tRNA(Ile) | intracellular | 6.1.1.5 | CULC0102_1621 | -
MNXR48609_i: L-Histidine:tRNA(His) ligase (AMP-forming) | H(+) + diphosphate(3-) + AMP + L-histidyl-tRNA(His) <=> L-histidine zwitterion + ATP + tRNA(His) | intracellular | 6.1.1.21 | CULC0102_1388 | -
MNXR48614_i: L-Phenylalanine:tRNA(Ala) ligase (AMP-forming) | H(+) + diphosphate(3-) + AMP + L-phenylalanyl-tRNA(Phe) <=> ATP + tRNA(Phe) + L-phenylalanine | intracellular | 6.1.1.20 | CULC0102_1124 or CULC0102_1125 | -
MNXR48603_i: L-Arginine:tRNA(Arg) ligase (AMP-forming) | 2 H(+) + diphosphate(3-) + AMP + Arg-tRNA(Arg) <=> ATP + L-argininium(1+) + tRNA(Arg) | intracellular | 6.1.1.19 | CULC0102_0990 | -
MNXR48608_i: glycine:tRNA(Gly) ligase (AMP-forming) | H(+) + diphosphate(3-) + AMP + glycyl-tRNA(Gly) <=> glycine + ATP + tRNA(Gly) | intracellular | 6.1.1.14 | CULC0102_1736 | -
MNXR55086_i: L-Aspartate:tRNA(Asp) ligase (AMP-forming) | ATP + L-aspartate(1-) + tRNA(Asp) <=> diphosphate(3-) + AMP + L-aspartyl-tRNA(Asn) | intracellular | 6.1.1.12, 6.1.1.23 | CULC0102_1380 | -
MNXR48615_i: L-Serine:tRNA(Ser) ligase (AMP-forming) | H(+) + diphosphate(3-) + AMP + L-seryl-tRNA(Ser) <=> ATP + L-serine + tRNA(Ser) | intracellular | 6.1.1.11 | CULC0102_2201 | -
MNXR60695_i: L-serine:tRNASec ligase (AMP-forming) | H(+) + ATP + L-serine + tRNA(Sec) <=> diphosphate(3-) + AMP + L-seryl-tRNA(Sec) | intracellular | 6.1.1.11 | CULC0102_2201 | -
MNXR50045_i: L-Valine:tRNAVal ligase (AMP-forming) | H(+) + diphosphate(3-) + AMP + L-valyl-tRNA(Val) <=> L-valine zwitterion + ATP + tRNA(Val) | intracellular | 6.1.1.9 | CULC0102_1810 | -
MNXR39686_i: L-Alanine:tRNA(Ala) ligase (AMP-forming) | H(+) + diphosphate(3-) + AMP + Ala-tRNA(Ala) <=> ATP + L-alanine zwitterion + tRNA(Ala) | intracellular | 6.1.1.7 | CULC0102_1377 | -
MNXR55679_i: L-Lysine:tRNALys ligase (AMP-forming) | H(+) + ATP + L-lysinium(1+) + MNXM95609 <=> diphosphate(3-) + AMP + L-lysyl-tRNA(Lys) | intracellular | 6.1.1.6 | CULC0102_1999 or CULC0102_2148 | -
MNXR48611_i: L-Leucine:tRNA(Leu) ligase (AMP-forming) | H(+) + diphosphate(3-) + AMP + Leu-tRNA(Leu) <=> L-leucine zwitterion + ATP + tRNA(Leu) | intracellular | 6.1.1.4 | CULC0102_2284 | -
MNXR48616_i: L-Threonine:tRNA(Thr) ligase (AMP-forming) | H(+) + diphosphate(3-) + AMP + L-threonyl-tRNA(Thr) <=> L-threonine zwitterion + ATP + tRNA(Thr) | intracellular | 6.1.1.3 | CULC0102_1413 | -
MNXR48617_i: L-Tryptophan -tRNA(Trp) ligase (AMP-forming) | H(+) + diphosphate(3-) + AMP + L-tryptophyl-tRNA(Trp) <=> ATP + tRNA(Trp) + L-tryptophan zwitterion | intracellular | 6.1.1.2 | CULC0102_0619 | -
MNXR39679_i: L-Tyrosine:tRNA(Tyr) ligase (AMP-forming) | H(+) + diphosphate(3-) + AMP + L-tyrosyl-tRNA(Tyr) <=> ATP + L-tyrosine zwitterion + tRNA(Tyr) | intracellular | 6.1.1.1 | CULC0102_1135 | -
MNXR39691_i: L-proline:tRNA(Pro) ligase (AMP-forming) | H(+) + diphosphate(3-) + AMP + L-prolyl-tRNA(Pro) <=> L-proline + ATP + tRNA(Pro) | intracellular | 6.1.1.15 | CULC0102_1509 | -

Genes: CULC0102_1349, CULC0102_0226, CULC0102_1067, CULC0102_1621, CULC0102_1388, CULC0102_1124, CULC0102_1125, CULC0102_0990, CULC0102_1976, CULC0102_1736, CULC0102_1380, CULC0102_2201, CULC0102_0832, CULC0102_1810, CULC0102_1377, CULC0102_1999, CULC0102_2148, CULC0102_2284, CULC0102_1413, CULC0102_0619, CULC0102_1135, CULC0102_1509, CULC0102_1030, CULC0102_1031, CULC0102_1041